A KEGG organism pathway
Organism: Leguminivora glycinivorella (soybean pod borer) (Eukaryotes > Animals > Insects > Lepidoptera) (part 4 of 9)
Genes are placed on KEGG's reference pathway by orthology. The organism may not use every step.

[Reaction sequence 59 (genes listed for only part of it)]
11) Sedoheptulose 7-phosphate + D-Glyceraldehyde 3-phosphate <=> D-Ribose 5-phosphate + D-Xylulose 5-phosphate. Reaction R01641 (125225048), as in step 6 of reaction sequence 5.
12) D-Ribose 5-phosphate <=> D-Ribulose 5-phosphate. Reaction R01056 (Rpi), as in step 5 of reaction sequence 5.
13) From the product of step 11: D-Xylulose 5-phosphate <=> D-Ribulose 5-phosphate. Reaction R01529 (Rpe), as in step 4 of reaction sequence 5.
14) D-Ribulose 5-phosphate <=> D-Ribulose 1,5-bisphosphate. Reaction R01523. No gene is listed for this step.

[Reaction sequence 60 (genes listed for only part of it)]
1) D-Ribulose 1,5-bisphosphate <=> 2-Phosphoglycolate + 3-Phospho-D-glycerate. Reaction R03140. No gene is listed for this step.
2) 2-Phosphoglycolate <=> Glycolate. 2-Phosphoglycolate + H2O <=> Glycolate + Orthophosphate (R01334, EC 3.1.3.18). Catalysed by phosphoglycolate phosphatase: 125232200.
3) Glycolate + Oxygen <=> Glyoxylate + Hydrogen peroxide (R00475, EC 1.1.3.15). Catalysed by (S)-2-hydroxy-acid oxidase: Hao (125240800).
4) Hydrogen peroxide => Oxygen. 2 Hydrogen peroxide <=> Oxygen + 2 H2O (R00009, EC 1.11.1.6). Catalysed by catalase: 125226129, 125226260, 125228083, 125229822, 125230339, Cat (125241812), 125242065, 125242070.
5) From the product of step 3: Glyoxylate + L-Glutamate <=> 2-Oxoglutarate + Glycine. Glycine + 2-Oxoglutarate <=> Glyoxylate + L-Glutamate (R00372, EC 2.6.1.44). Catalysed by alanine-glyoxylate transaminase / (R)-3-amino-2-methylpropionate-pyruvate transaminase: 125231733; alanine-glyoxylate transaminase / serine-glyoxylate transaminase / serine-pyruvate transaminase: Agxt (125230608), 125237785, 125237840.
  Alternative to step 5: Glyoxylate <=> Glycine. L-Alanine + Glyoxylate <=> Pyruvate + Glycine (R00369, EC 2.6.1.44). Catalysed by alanine-glyoxylate transaminase / (R)-3-amino-2-methylpropionate-pyruvate transaminase: 125231733; alanine-glyoxylate transaminase / serine-glyoxylate transaminase / serine-pyruvate transaminase: Agxt, 125237785, 125237840.
6) Glycine <=> L-Serine. Reaction R00945 (Shmt), as in step 1 of reaction sequence 24.
7) L-Serine + Glyoxylate <=> Hydroxypyruvate + Glycine (R00588, EC 2.6.1.45). Catalysed by alanine-glyoxylate transaminase / serine-glyoxylate transaminase / serine-pyruvate transaminase: Agxt, 125237785, 125237840.
8) Hydroxypyruvate <=> D-Glycerate. D-Glycerate + NAD+ <=> Hydroxypyruvate + NADH + H+ (R01388, EC 1.1.1.81). Catalysed by glyoxylate/hydroxypyruvate reductase: 125230885, 125230887, 125231256. Alternatively: D-Glycerate + NADP+ <=> Hydroxypyruvate + NADPH + H+ (R01392, EC 1.1.1.79, 1.1.1.81). Catalysed by glyoxylate/hydroxypyruvate reductase: 125230885, 125230887, 125231256.
9) D-Glycerate <=> 3-Phospho-D-glycerate. Reaction R01514. No gene is listed for this step.
10) From the product of step 7: Glycine <=> Ammonia. Reaction R01221 (125226019, DLDH, 125230902, ppl), as in step 4 of reaction sequence 33.

[Reaction sequence 61 (genes listed for only part of it)]
1) GTP <=> Formamidopyrimidine nucleoside triphosphate. Reaction R00428 (Pu, 125239951), as in step 1 of reaction sequence 20.
2) Formamidopyrimidine nucleoside triphosphate <=> 2,5-Diaminopyrimidine nucleoside triphosphate. Reaction R05046 (Pu, 125239951), as in step 2 of reaction sequence 20.
3) 2,5-Diaminopyrimidine nucleoside triphosphate <=> 2,5-Diamino-6-(5'-triphosphoryl-3',4'-trihydroxy-2'-oxopentyl)-amino-4-oxopyrimidine. Reaction R05048 (Pu, 125239951), as in step 3 of reaction sequence 20.
4) 2,5-Diamino-6-(5'-triphosphoryl-3',4'-trihydroxy-2'-oxopentyl)-amino-4-oxopyrimidine <=> 7,8-Dihydroneopterin 3'-triphosphate. Reaction R04639 (Pu, 125239951), as in step 4 of reaction sequence 20.
5) 7,8-Dihydroneopterin 3'-triphosphate <=> Dihydroneopterin phosphate. Reaction R04638. No gene is listed for this step.
6) Dihydroneopterin phosphate <=> 7,8-Dihydroneopterin. Reaction R04621. No gene is listed for this step.
  Alternative to steps 5-6: 7,8-Dihydroneopterin 3'-triphosphate <=> 7,8-Dihydroneopterin. 7,8-Dihydroneopterin 3'-triphosphate + 3 H2O <=> 7,8-Dihydroneopterin + 3 Orthophosphate (R04620, EC 3.1.3.1). Catalysed by alkaline phosphatase: 125229423, 125230228, 125230540, 125230876, 125230964, 125231448, Alp12 (125235215).
7) 7,8-Dihydroneopterin <=> 6-(Hydroxymethyl)-7,8-dihydropterin. Reaction R03504. No gene is listed for this step.
8) 6-(Hydroxymethyl)-7,8-dihydropterin <=> 6-Hydroxymethyl-7,8-dihydropterin diphosphate. Reaction R03503. No gene is listed for this step.
9) From the product of step 7: 6-(Hydroxymethyl)-7,8-dihydropterin <=> Dihydropteroate. Reaction R03066. No gene is listed for this step.
10) From the product of step 8: 6-Hydroxymethyl-7,8-dihydropterin diphosphate <=> Dihydropteroate. Reaction R03067. No gene is listed for this step.
11) Dihydropteroate <=> Dihydrofolate. ATP + Dihydropteroate + L-Glutamate <=> ADP + Orthophosphate + Dihydrofolate (R02237, EC 6.3.2.17). Catalysed by folylpolyglutamate synthase: 125241376.
12) Dihydrofolate <=> Tetrahydrofolate. Tetrahydrofolate + NAD+ <=> Dihydrofolate + NADH + H+ (R00936, EC 1.5.1.3). Catalysed by dihydrofolate reductase: Dhfr (125238870). Alternatively: Tetrahydrofolate + NADP+ <=> Dihydrofolate + NADPH + H+ (R00939, EC 1.5.1.3). Catalysed by dihydrofolate reductase: Dhfr.

[Reaction sequence 62 (genes listed for only part of it)]
1) L-Methionine <=> S-Adenosyl-L-methionine. Orthophosphate + Diphosphate + S-Adenosyl-L-methionine <=> ATP + L-Methionine + H2O (R00177, EC 2.5.1.6). Catalysed by S-adenosylmethionine synthetase: Sam-S (125242590).
2) S-Adenosyl-L-methionine <=> S-Adenosylmethioninamine. S-Adenosyl-L-methionine + H+ <=> S-Adenosylmethioninamine + CO2 (R00178, EC 4.1.1.50). Catalysed by S-adenosylmethionine decarboxylase: SamDC (125231005).
3) S-Adenosylmethioninamine <=> 5'-Methylthioadenosine. S-Adenosylmethioninamine + Putrescine <=> 5'-Methylthioadenosine + Spermidine (R01920, EC 2.5.1.16). Catalysed by spermidine synthase: SpdS (125226058).
4) 5'-Methylthioadenosine <=> 5-Methylthio-D-ribose. Reaction R01401. No gene is listed for this step.
5) 5-Methylthio-D-ribose <=> S-Methyl-5-thio-D-ribose 1-phosphate. Reaction R04143. No gene is listed for this step.
  Alternative to steps 4-5: 5'-Methylthioadenosine <=> S-Methyl-5-thio-D-ribose 1-phosphate. 5'-Methylthioadenosine + Orthophosphate <=> Adenine + S-Methyl-5-thio-D-ribose 1-phosphate (R01402, EC 2.4.2.28). Catalysed by 5'-methylthioadenosine phosphorylase: Mtap (125235088).
6) S-Methyl-5-thio-D-ribose 1-phosphate <=> S-Methyl-5-thio-D-ribulose 1-phosphate (R04420, EC 5.3.1.23). Catalysed by methylthioribose-1-phosphate isomerase: 125242580.
7) S-Methyl-5-thio-D-ribulose 1-phosphate <=> 2,3-Diketo-5-methylthiopentyl-1-phosphate. S-Methyl-5-thio-D-ribulose 1-phosphate <=> 2,3-Diketo-5-methylthiopentyl-1-phosphate + H2O (R07392, EC 4.2.1.109). Catalysed by methylthioribulose-1-phosphate dehydratase: 125229775.
8) 2,3-Diketo-5-methylthiopentyl-1-phosphate <=> 2-Hydroxy-3-keto-5-methylthiopentenyl-1-phosphate. Reaction R07393. No gene is listed for this step.
9) 2-Hydroxy-3-keto-5-methylthiopentenyl-1-phosphate <=> 1,2-Dihydroxy-5-(methylthio)pent-1-en-3-one. Reaction R07394. No gene is listed for this step.
10) 1,2-Dihydroxy-5-(methylthio)pent-1-en-3-one <=> 4-Methylthio-2-oxobutanoic acid. 1,2-Dihydroxy-5-(methylthio)pent-1-en-3-one + Oxygen <=> 4-Methylthio-2-oxobutanoic acid + Formate (R07364, EC 1.13.11.54). Catalysed by 1,2-dihydroxy-3-keto-5-methylthiopentene dioxygenase: Adi1 (125225764).
11) 4-Methylthio-2-oxobutanoic acid <=> L-Methionine. 4-Methylthio-2-oxobutanoic acid + L-Glutamate <=> L-Methionine + 2-Oxoglutarate (R07396, EC 2.6.1.5). Catalysed by tyrosine aminotransferase: Tat.

[Reaction sequence 63 (genes listed for only part of it)]
1) 1-Phosphatidyl-D-myo-inositol <=> (GlcNAc)1 (Ino-P)1. UDP-N-acetyl-D-glucosamine + 1-Phosphatidyl-D-myo-inositol <=> UDP + G00143 (R05916, EC 2.4.1.198). Catalysed by phosphatidylinositol N-acetylglucosaminyltransferase subunit A: PIG-A (125229051); phosphatidylinositol N-acetylglucosaminyltransferase subunit H: 125232947; phosphatidylinositol N-acetylglucosaminyltransferase subunit Q: PIG-Q (125233434); phosphatidylinositol N-acetylglucosaminyltransferase subunit P: PIG-P (125228174).
2) (GlcNAc)1 (Ino-P)1 <=> (GlcN)1 (Ino-P)1. G00143 + H2O <=> G00144 + Acetate (R05917, EC 3.5.1.89). Catalysed by N-acetylglucosaminylphosphatidylinositol deacetylase: PIG-L (125236473).
3) (GlcN)1 (Ino-P)1 <=> (GlcN)1 (Ino(acyl)-P)1. G00144 + Palmitoyl-CoA <=> G00145 + CoA (R05918, EC 2.3.-.-). Catalysed by glucosaminylphosphatidylinositol acyltransferase: 125227066.
4) (GlcN)1 (Ino(acyl)-P)1 <=> (GlcN)1 (Ino(acyl)-P)1 (Man)1. Dolichyl phosphate D-mannose + G00145 <=> Dolichyl phosphate + G00146 (R05919, EC 2.4.1.-). Catalysed by GPI mannosyltransferase 1 subunit M: PIG-M (125237010); GPI mannosyltransferase 1 subunit X: PIG-X (125230442).
5) (GlcN)1 (Ino(acyl)-P)1 (Man)1 <=> (GlcN)1 (Ino(acyl)-P)1 (Man)2. G00146 + Dolichyl phosphate D-mannose <=> G13128 + Dolichyl phosphate (R12350, EC 2.4.1.-). Catalysed by GPI mannosyltransferase 2: PIG-V (125233977).
6) (GlcN)1 (Ino(acyl)-P)1 (Man)2 <=> (GlcN)1 (Ino(acyl)-P)1 (Man)2 (EtN)1 (P)1. G13128 + Phosphatidylethanolamine <=> G00148 + 1,2-Diacyl-sn-glycerol (R12351, EC 2.7.-.-). Catalysed by GPI ethanolamine phosphate transferase 1: PIG-N (125225210).
7) (GlcN)1 (Ino(acyl)-P)1 (Man)2 (EtN)1 (P)1 <=> (GlcN)1 (Ino(acyl)-P)1 (Man)3 (EtN)1 (P)1. Reaction R05922. No gene is listed for this step.
8) (GlcN)1 (Ino(acyl)-P)1 (Man)3 (EtN)1 (P)1 <=> (GlcN)1 (Ino(acyl)-P)1 (Man)3 (EtN)2 (P)2. Phosphatidylethanolamine + G00149 <=> 1,2-Diacyl-sn-glycerol + G13044 (R08107, EC 2.7.-.-). Catalysed by GPI ethanolamine phosphate transferase 2/3 subunit F: PIG-F (125224777); GPI ethanolamine phosphate transferase 3 subunit O: PIG-O (125234844).
9) (GlcN)1 (Ino(acyl)-P)1 (Man)3 (EtN)2 (P)2 <=> (GlcN)1 (Ino(acyl)-P)1 (Man)3 (EtN)3 (P)3. Phosphatidylethanolamine + G13044 <=> 1,2-Diacyl-sn-glycerol + G13152 (R12702, EC 2.7.-.-). Catalysed by GPI ethanolamine phosphate transferase 2/3 subunit F: PIG-F; ethanolamine phosphate transferase 2 subunit G: PIG-G (125234766).

[Reaction sequence 64 (genes listed for only part of it)]
1) UDP-glucose <=> UDP-glucuronate. Reaction R00286. No gene is listed for this step.
2) UDP-glucuronate <=> beta-D-Glucuronoside. UDP-glucuronate + ROH <=> UDP + beta-D-Glucuronoside (R01383, EC 2.4.1.17). Catalysed by glucuronosyltransferase: 125225916, 125227612, 125227742, 125228846, 125230002, 125230261, 125230367, 125230437, 125230644, UGT46A2 (125231511), 125231777, 125231781, 125231959, 125233103, 125233464, 125233546, UGT44A1 (125235337), 125235392, 125235577, 125238939, 125238979, 125239780, 125239911, 125240528, 125240633, 125242064.
3) beta-D-Glucuronoside <=> D-Glucuronate. H2O + beta-D-Glucuronoside <=> D-Glucuronate + Alcohol (R01478, EC 3.2.1.31). Catalysed by beta-glucuronidase: 125230539.
4) D-Glucuronate <=> L-Gulonate. L-Gulonate + NADP+ <=> D-Glucuronate + NADPH + H+ (R01481, EC 1.1.1.2). Catalysed by alcohol dehydrogenase (NADP+): 125232394.
5) L-Gulonate <=> 3-Dehydro-L-gulonate. L-Gulonate + NAD+ <=> 3-Dehydro-L-gulonate + NADH + H+ (R02640, EC 1.1.1.45). Catalysed by L-gulonate 3-dehydrogenase: Had1 (125226122).
6) 3-Dehydro-L-gulonate <=> L-Xylulose. 3-Dehydro-L-gulonate <=> L-Xylulose + CO2 (R01905, EC 4.1.1.34). Catalysed by dehydro-L-gulonate decarboxylase: 125228377.
7) L-Xylulose <=> Xylitol. Reaction R01904. No gene is listed for this step.
8) Xylitol <=> D-Xylulose. Xylitol + NAD+ <=> D-Xylulose + NADH + H+ (R01896, EC 1.1.1.14). Catalysed by L-iditol 2-dehydrogenase: Sodh2 (125234135), 125234136.
9) D-Xylulose <=> D-Xylulose 5-phosphate. ATP + D-Xylulose <=> ADP + D-Xylulose 5-phosphate (R01639, EC 2.7.1.17). Catalysed by xylulokinase: 125234882.

[Reaction sequence 65 (genes listed for only part of it)]
1) 4-Hydroxybenzoate + all-trans-Polyprenyl diphosphate <=> 4-Hydroxy-3-polyprenylbenzoate. all-trans-Polyprenyl diphosphate + 4-Hydroxybenzoate <=> 4-Hydroxy-3-polyprenylbenzoate + Diphosphate (R05000, EC 2.5.1.39). Catalysed by 4-hydroxybenzoate polyprenyltransferase: Coq2 (125239232).
2) 4-Hydroxy-3-polyprenylbenzoate <=> 3,4-Dihydroxy-5-polyprenylbenzoate. 4-Hydroxy-3-polyprenylbenzoate + 2 Reduced [2Fe-2S] ferredoxin + Oxygen + 2 H+ <=> 3,4-Dihydroxy-5-polyprenylbenzoate + 2 Oxidized [2Fe-2S] ferredoxin + H2O (R08770, EC 1.14.15.45). Catalysed by 4-hydroxy-3-polyprenylbenzoate 5-hydroxylase / 2-methoxy-6-polyprenylphenol 4-hydroxylase: Coq6 (125233012).
3) 3,4-Dihydroxy-5-polyprenylbenzoate <=> 3-Methoxy-4-hydroxy-5-polyprenylbenzoate. 3,4-Dihydroxy-5-polyprenylbenzoate + S-Adenosyl-L-methionine <=> 3-Methoxy-4-hydroxy-5-polyprenylbenzoate + S-Adenosyl-L-homocysteine (R08771, EC 2.1.1.114). Catalysed by polyprenyldihydroxybenzoate methyltransferase / 3-demethylubiquinol 3-O-methyltransferase: 125229409, 125229913.
4) 3-Methoxy-4-hydroxy-5-polyprenylbenzoate <=> 2-Polyprenyl-6-methoxyphenol. 3-Methoxy-4-hydroxy-5-polyprenylbenzoate <=> 2-Polyprenyl-6-methoxyphenol + CO2 (R08772, EC 4.1.1.130). Catalysed by 4-hydroxy-3-methoxy-5-polyprenylbenzoate decarboxylase: Coq4 (125233775).
5) 2-Polyprenyl-6-methoxyphenol <=> 2-Methoxy-6-all-trans-polyprenyl-1,4-benzoquinol. 2-Polyprenyl-6-methoxyphenol + 2 Reduced [2Fe-2S] ferredoxin + Oxygen + 2 H+ <=> 2-Methoxy-6-all-trans-polyprenyl-1,4-benzoquinol + 2 Oxidized [2Fe-2S] ferredoxin + H2O (R13426, EC 1.14.15.46). Catalysed by 4-hydroxy-3-polyprenylbenzoate 5-hydroxylase / 2-methoxy-6-polyprenylphenol 4-hydroxylase: Coq6.
6) 2-Methoxy-6-all-trans-polyprenyl-1,4-benzoquinol <=> 5-Methoxy-2-methyl-3-(all-trans-polyprenyl)benzene-1,4-diol. Reaction R09737. No gene is listed for this step.
7) 5-Methoxy-2-methyl-3-(all-trans-polyprenyl)benzene-1,4-diol => 2-Polyprenyl-3-methyl-6-methoxy-1,4-benzoquinone. Reaction R13456. No gene is listed for this step.
8) 2-Polyprenyl-3-methyl-6-methoxy-1,4-benzoquinone <=> 2-Polyprenyl-3-methyl-5-hydroxy-6-methoxy-1,4-benzoquinone. 2-Polyprenyl-3-methyl-6-methoxy-1,4-benzoquinone + NADH + Oxygen <=> 2-Polyprenyl-3-methyl-5-hydroxy-6-methoxy-1,4-benzoquinone + NAD+ + H2O (R13408, EC 1.14.13.253). Catalysed by 3-demethoxyubiquinone 3-hydroxylase (NADH): Coq7 (125225846).
9) 2-Polyprenyl-3-methyl-5-hydroxy-6-methoxy-1,4-benzoquinone <=> Ubiquinone. 2-Polyprenyl-3-methyl-5-hydroxy-6-methoxy-1,4-benzoquinone + S-Adenosyl-L-methionine <=> Ubiquinone + S-Adenosyl-L-homocysteine (R08781, EC 2.1.1.64). Catalysed by polyprenyldihydroxybenzoate methyltransferase / 3-demethylubiquinol 3-O-methyltransferase: 125229409, 125229913.

[Reaction sequence 66 (genes listed for only part of it)]
1) Heparan sulfate <=> (GlcA)2 (GlcN)1 (GlcNAc)1 (LIdoA)1 (S)4. Heparan sulfate + H2O <=> Heparan sulfate + G13034 (R07811, EC 3.2.1.166). Catalysed by heparanase: Hepa (125241245).
2) (GlcA)2 (GlcN)1 (GlcNAc)1 (LIdoA)1 (S)4 <=> (GlcA)2 (GlcN)1 (GlcNAc)1 (LIdoA)1 (S)3. G13034 + H2O <=> G13035 + Sulfate (R07812, EC 3.1.6.13). Catalysed by iduronate 2-sulfatase: Ids (125228919).
3) (GlcA)2 (GlcN)1 (GlcNAc)1 (LIdoA)1 (S)3 <=> (GlcA)2 (GlcN)1 (GlcNAc)1 (S)3. Reaction R07813. No gene is listed for this step.
4) (GlcA)2 (GlcN)1 (GlcNAc)1 (S)3 <=> (GlcA)2 (GlcN)1 (GlcNAc)1 (S)2. Reaction R07814. No gene is listed for this step.
5) (GlcA)2 (GlcN)1 (GlcNAc)1 (S)2 <=> (GlcA)2 (GlcNAc)2 (S)2. Acetyl-CoA + G13037 <=> CoA + G13038 (R07815, EC 2.3.1.78). Catalysed by heparan-alpha-glucosaminide N-acetyltransferase: Hgsnat (125228688), 125236034, 125237699.
6) (GlcA)2 (GlcNAc)2 (S)2 <=> (GlcA)2 (GlcNAc)1 (S)2. G13038 + H2O <=> G13039 + N-Acetyl-D-glucosamine (R07816, EC 3.2.1.50). Catalysed by alpha-N-acetylglucosaminidase: Naglu (125236021).
7) (GlcA)2 (GlcNAc)1 (S)2 <=> (GlcA)2 (GlcNAc)1 (S)1. Reaction R07817. No gene is listed for this step.
8) (GlcA)2 (GlcNAc)1 (S)1 <=> (GlcA)1 (GlcNAc)1 (S)1. G13040 + H2O <=> G09660 + D-Glucuronate (R07818, EC 3.2.1.31). Catalysed by beta-glucuronidase: 125230539.
9) (GlcA)1 (GlcNAc)1 (S)1 <=> (GlcA)1 (GlcNAc)1. G09660 + H2O <=> G02632 + Sulfate (R07819, EC 3.1.6.14). Catalysed by N-acetylglucosamine-6-sulfatase: 125236527.

[Reaction sequence 67 (genes listed for only part of it)]
1) (25S)-3alpha,7alpha,12alpha-Trihydroxy-5beta-cholestan-26-oyl-CoA <=> (24E)-3alpha,7alpha,12alpha-Trihydroxy-5beta-cholest-24-enoyl-CoA. Reaction R08735. No gene is listed for this step.
2) (24E)-3alpha,7alpha,12alpha-Trihydroxy-5beta-cholest-24-enoyl-CoA <=> (24R,25R)-3alpha,7alpha,12alpha,24-Tetrahydroxy-5beta-cholestanoyl-CoA. (24R,25R)-3alpha,7alpha,12alpha,24-Tetrahydroxy-5beta-cholestanoyl-CoA <=> (24E)-3alpha,7alpha,12alpha-Trihydroxy-5beta-cholest-24-enoyl-CoA + H2O (R04813, EC 4.2.1.107). Catalysed by (3R)-3-hydroxyacyl-CoA dehydrogenase / 3a,7a,12a-trihydroxy-5b-cholest-24-enoyl-CoA hydratase / enoyl-CoA hydratase 2: 125234388.
3) (24R,25R)-3alpha,7alpha,12alpha,24-Tetrahydroxy-5beta-cholestanoyl-CoA <=> 3alpha,7alpha,12alpha-Trihydroxy-5beta-24-oxocholestanoyl-CoA. (24R,25R)-3alpha,7alpha,12alpha,24-Tetrahydroxy-5beta-cholestanoyl-CoA + NAD+ <=> 3alpha,7alpha,12alpha-Trihydroxy-5beta-24-oxocholestanoyl-CoA + NADH + H+ (R04812, EC 1.1.1.-). Catalysed by (3R)-3-hydroxyacyl-CoA dehydrogenase / 3a,7a,12a-trihydroxy-5b-cholest-24-enoyl-CoA hydratase / enoyl-CoA hydratase 2: 125234388.
4) 3alpha,7alpha,12alpha-Trihydroxy-5beta-24-oxocholestanoyl-CoA <=> Choloyl-CoA. Propanoyl-CoA + Choloyl-CoA <=> CoA + 3alpha,7alpha,12alpha-Trihydroxy-5beta-24-oxocholestanoyl-CoA (R03719, EC 2.3.1.176). Catalysed by sterol carrier protein 2: 125230857, ScpX.
5) New starting compound: (25S)-3alpha,7alpha-Dihydroxy-5beta-cholestanoyl-CoA <=> (24E)-3alpha,7alpha-Dihydroxy-5beta-cholest-24-enoyl-CoA. Reaction R08740. No gene is listed for this step.
6) (24E)-3alpha,7alpha-Dihydroxy-5beta-cholest-24-enoyl-CoA <=> (24R,25R)-3alpha,7alpha,24-Trihydroxy-5beta-cholestanoyl-CoA. (24E)-3alpha,7alpha-Dihydroxy-5beta-cholest-24-enoyl-CoA + H2O <=> (24R,25R)-3alpha,7alpha,24-Trihydroxy-5beta-cholestanoyl-CoA (R04809, EC 4.2.1.107). Catalysed by (3R)-3-hydroxyacyl-CoA dehydrogenase / 3a,7a,12a-trihydroxy-5b-cholest-24-enoyl-CoA hydratase / enoyl-CoA hydratase 2: 125234388.
7) (24R,25R)-3alpha,7alpha,24-Trihydroxy-5beta-cholestanoyl-CoA <=> 3alpha,7alpha-Dihydroxy-5beta-24-oxocholestanoyl-CoA. (24R,25R)-3alpha,7alpha,24-Trihydroxy-5beta-cholestanoyl-CoA + NAD+ <=> 3alpha,7alpha-Dihydroxy-5beta-24-oxocholestanoyl-CoA + NADH + H+ (R04810, EC 1.1.1.-). Catalysed by (3R)-3-hydroxyacyl-CoA dehydrogenase / 3a,7a,12a-trihydroxy-5b-cholest-24-enoyl-CoA hydratase / enoyl-CoA hydratase 2: 125234388.
8) 3alpha,7alpha-Dihydroxy-5beta-24-oxocholestanoyl-CoA <=> Chenodeoxycholoyl-CoA. Propanoyl-CoA + Chenodeoxycholoyl-CoA <=> CoA + 3alpha,7alpha-Dihydroxy-5beta-24-oxocholestanoyl-CoA (R04811, EC 2.3.1.176). Catalysed by sterol carrier protein 2: 125230857, ScpX.

[Reaction sequence 68 (genes listed for only part of it)]
1) L-Glutamyl-tRNA(Glu) <=> (S)-4-Amino-5-oxopentanoate. Reaction R04109. No gene is listed for this step.
2) (S)-4-Amino-5-oxopentanoate <=> 5-Aminolevulinate. Reaction R02272. No gene is listed for this step.
3) 5-Aminolevulinate <=> Porphobilinogen. Reaction R00036 (125241368), as in step 2 of reaction sequence 14.
4) Porphobilinogen <=> Hydroxymethylbilane. Reaction R00084 (l(3)02640), as in step 3 of reaction sequence 14.
5) Hydroxymethylbilane <=> Uroporphyrinogen III. Reaction R03165 (Uros1), as in step 4 of reaction sequence 14.
6) Uroporphyrinogen III <=> Coproporphyrinogen III. Reaction R03197 (Urod), as in step 5 of reaction sequence 14.
7) Coproporphyrinogen III <=> Coproporphyrin III. Coproporphyrinogen III + 3 Oxygen <=> Coproporphyrin III + 3 Hydrogen peroxide (R04178, EC 1.3.3.15). Catalysed by protoporphyrinogen/coproporphyrinogen III oxidase: Ppox.
8) Coproporphyrin III <=> Fe-coproporphyrin III. Fe-coproporphyrin III + 2 H+ <=> Coproporphyrin III + Fe2+ (R11329, EC 4.99.1.9). Catalysed by protoporphyrin/coproporphyrin ferrochelatase: FeCH.
9) Fe-coproporphyrin III <=> Heme. Reaction R11522. No gene is listed for this step.

[Reaction sequence 69 (genes listed for only part of it)]
1) L-Tryptophan <=> L-Formylkynurenine. L-Tryptophan + Oxygen <=> L-Formylkynurenine (R00678, EC 1.13.11.11). Catalysed by tryptophan 2,3-dioxygenase: vermilion (125235939).
2) L-Formylkynurenine <=> L-Kynurenine. L-Formylkynurenine + H2O <=> Formate + L-Kynurenine (R01959, EC 3.5.1.9). Catalysed by arylformamidase: 125241247.
3) L-Kynurenine <=> 3-Hydroxy-L-kynurenine. L-Kynurenine + Oxygen + NADPH + H+ <=> 3-Hydroxy-L-kynurenine + NADP+ + H2O (R01960, EC 1.14.13.9). Catalysed by kynurenine 3-monooxygenase: cn (125228248).
4) 3-Hydroxy-L-kynurenine <=> 3-Hydroxyanthranilate. Reaction R02668. No gene is listed for this step.
5) 3-Hydroxyanthranilate <=> 2-Amino-3-carboxymuconate semialdehyde. Reaction R02665. No gene is listed for this step.
6) 2-Amino-3-carboxymuconate semialdehyde <=> Quinolinate. Quinolinate + H2O <=> 2-Amino-3-carboxymuconate semialdehyde (R04293). Non-enzymatic.
7) Quinolinate <=> Nicotinate D-ribonucleotide. Reaction R03348. No gene is listed for this step.
8) Nicotinate D-ribonucleotide <=> Deamino-NAD+. ATP + Nicotinate D-ribonucleotide <=> Diphosphate + Deamino-NAD+ (R03005, EC 2.7.7.1, 2.7.7.18). Catalysed by nicotinamide mononucleotide adenylyltransferase: Nmnat (125238316).
9) Deamino-NAD+ <=> NAD+. ATP + Deamino-NAD+ + L-Glutamine + H2O <=> AMP + Diphosphate + NAD+ + L-Glutamate (R00257, EC 6.3.5.1). Catalysed by NAD+ synthase (glutamine-hydrolysing): Nadsyn (125228459).

[Reaction sequence 70 (genes listed for only part of it)]
1) Ammonia <=> L-Glutamine. ATP + L-Glutamate + Ammonia <=> ADP + Orthophosphate + L-Glutamine (R00253, EC 6.3.1.2). Catalysed by glutamine synthetase: 125226120, 125226381, 125228330, 125228386, 125240952.
2) L-Glutamine <=> Carbamoyl phosphate. 2 ATP + L-Glutamine + HCO3- + H2O <=> 2 ADP + Orthophosphate + L-Glutamate + Carbamoyl phosphate (R00575, EC 6.3.5.5). Catalysed by carbamoyl-phosphate synthase / aspartate carbamoyltransferase / dihydroorotase: rudimentary (125227837).
3) Carbamoyl phosphate <=> L-Citrulline. Reaction R01398 (125238400), as in step 1 of reaction sequence 48.
4) L-Citrulline <=> N-(L-Arginino)succinate. Reaction R01954 (Ass), as in step 2 of reaction sequence 48.
5) N-(L-Arginino)succinate <=> L-Arginine. Reaction R01086 (Argl), as in step 3 of reaction sequence 48.
6) L-Arginine <=> CO2 + Ammonia. Reaction R13308. No gene is listed for this step.

[Reaction sequence 71 (genes listed for only part of it)]
1) L-Glutamine <=> Carbamoyl phosphate. Reaction R00575 (rudimentary), as in step 2 of reaction sequence 70.
2) Carbamoyl phosphate <=> N-Carbamoyl-L-aspartate. Carbamoyl phosphate + L-Aspartate <=> Orthophosphate + N-Carbamoyl-L-aspartate (R01397, EC 2.1.3.2). Catalysed by carbamoyl-phosphate synthase / aspartate carbamoyltransferase / dihydroorotase: rudimentary.
3) N-Carbamoyl-L-aspartate <=> (S)-Dihydroorotate. (S)-Dihydroorotate + H2O <=> N-Carbamoyl-L-aspartate (R01993, EC 3.5.2.3). Catalysed by carbamoyl-phosphate synthase / aspartate carbamoyltransferase / dihydroorotase: rudimentary.
4) (S)-Dihydroorotate <=> Orotate. (S)-Dihydroorotate + Quinone <=> Orotate + Hydroquinone (R01868, EC 1.3.5.2). Catalysed by dihydroorotate dehydrogenase: Dhod (125229716).
5) Orotate + 5-Phospho-alpha-D-ribose 1-diphosphate <=> Orotidine 5'-phosphate. Reaction R01870. No gene is listed for this step.
6) Orotidine 5'-phosphate <=> UMP. Reaction R00965. No gene is listed for this step.

[Reaction sequence 72 (genes listed for only part of it)]
1) L-Tyrosine <=> 3,4-Dihydroxy-L-phenylalanine. L-Tyrosine + Oxygen <=> 3,4-Dihydroxy-L-phenylalanine + H2O (R00731, EC 1.14.18.1). Catalysed by tyrosinase: 125236386, PPO2 (125236841). Alternatively: Tetrahydrobiopterin + L-Tyrosine + Oxygen <=> 3,4-Dihydroxy-L-phenylalanine + Dihydrobiopterin + H2O (R01815, EC 1.14.16.2). Catalysed by tyrosine 3-monooxygenase: ple (125241052).
2) 3,4-Dihydroxy-L-phenylalanine <=> Dopamine. 3,4-Dihydroxy-L-phenylalanine <=> Dopamine + CO2 (R02080, EC 4.1.1.28). Catalysed by aromatic-L-amino-acid/L-tryptophan decarboxylase: 125226872, 125227139.
3) Dopamine <=> L-Noradrenaline. Dopamine + 2 Ascorbate + Oxygen <=> L-Noradrenaline + 2 Monodehydroascorbate + H2O (R02535, EC 1.14.17.1). Catalysed by dopamine beta-monooxygenase: Tbh (125230654).
4) L-Noradrenaline <=> L-Adrenaline. Reaction R02533. No gene is listed for this step.

[Reaction sequence 73 (genes listed for only part of it)]
1) Keratan sulfate <=> (Gal)2 (GlcNAc)2 (S)3. Reaction R07805. No gene is listed for this step.
2) (Gal)2 (GlcNAc)2 (S)3 <=> (Gal)2 (GlcNAc)2 (S)2. Reaction R07806. No gene is listed for this step.
3) (Gal)2 (GlcNAc)2 (S)2 <=> (Gal)1 (GlcNAc)2 (S)2. G01977 + H2O <=> G13073 + D-Galactose (R07807, EC 3.2.1.23). Catalysed by beta-galactosidase: 125228309.
4) (Gal)1 (GlcNAc)2 (S)2 <=> (Gal)1 (GlcNAc)2 (S)1. G13073 + H2O <=> G13074 + Sulfate (R07808, EC 3.1.6.14). Catalysed by N-acetylglucosamine-6-sulfatase: 125236527.
5) (Gal)1 (GlcNAc)2 (S)1 <=> (Gal)1 (GlcNAc)1 (S)1. G13074 + H2O <=> G01391 + N-Acetyl-D-glucosamine (R07809, EC 3.2.1.52). Catalysed by hexosaminidase: Hexo1 (125227058), Hexo2 (125232090), 125233306, 125234806.
  Alternative to steps 4-5: (Gal)1 (GlcNAc)2 (S)2 <=> (Gal)1 (GlcNAc)1 (S)1. G13073 + H2O <=> G01391 + N-Acetyl-D-glucosamine 6-sulfate (R07810, EC 3.2.1.52). Catalysed by hexosaminidase: Hexo1, Hexo2, 125233306, 125234806.

[Reaction sequence 74]
1) Octanoyl-[acp] <=> [Lipoyl-carrier protein E2]-N6-octanoyl-L-lysine. Octanoyl-[acp] + Lipoyl-carrier protein E2 <=> [Lipoyl-carrier protein E2]-N6-octanoyl-L-lysine + Acyl-carrier protein (R12427, EC 2.3.1.181). Catalysed by lipoyltransferase 1: Lipt1.
2) [Lipoyl-carrier protein E2]-N6-octanoyl-L-lysine <=> Enzyme N6-(dihydrolipoyl)lysine. [Lipoyl-carrier protein E2]-N6-octanoyl-L-lysine + [Fe-S] cluster scaffold protein carrying a [4Fe-4S]2+ cluster + 2 S-Adenosyl-L-methionine + 2 Reduced [2Fe-2S] ferredoxin + 8 H+ <=> Enzyme N6-(dihydrolipoyl)lysine + [Fe-S] cluster scaffold protein + 2 Hydrogen sulfide + 4 Fe2+ + 2 L-Methionine + 2 5'-Deoxyadenosine + 2 Oxidized [2Fe-2S] ferredoxin (R12423, EC 2.8.1.8). Catalysed by lipoyl synthase: Las.
3) From the substrate of step 1: Octanoyl-[acp] <=> [Glycine cleavage system H]-N6-octanoyl-L-lysine. Reaction R12428 (125230952, Lipt2), as in step 1 of reaction sequence 49.
4) [Glycine cleavage system H]-N6-octanoyl-L-lysine <=> Dihydrolipoylprotein. Reaction R12424 (Las), as in step 2 of reaction sequence 49.

[Reaction sequence 75 (genes listed for only part of it)]
1) L-Methionine <=> S-Adenosyl-L-methionine. Reaction R00177 (Sam-S), as in step 1 of reaction sequence 62.
2) S-Adenosyl-L-methionine <=> S-Adenosyl-L-homocysteine. S-Adenosyl-L-methionine + DNA cytosine <=> S-Adenosyl-L-homocysteine + 5-Methylcytosine in DNA (R04858, EC 2.1.1.37). Catalysed by DNA (cytosine-5)-methyltransferase 1: Dnmt1 (125230454).
3) S-Adenosyl-L-homocysteine <=> L-Homocysteine. S-Adenosyl-L-homocysteine + H2O <=> Adenosine + L-Homocysteine (R00192, EC 3.13.2.1). Catalysed by adenosylhomocysteinase: Ahcy (125227438), AhcyL1 (125238654).
4) L-Serine + L-Homocysteine <=> L-Cystathionine. Reaction R01290. No gene is listed for this step.

[Reaction sequence 76 (genes listed for only part of it)]
1) 1D-myo-Inositol 1,3,4,5-tetrakisphosphate <=> 1D-myo-Inositol 1,3,4-trisphosphate. 1D-myo-Inositol 1,3,4,5-tetrakisphosphate + H2O <=> 1D-myo-Inositol 1,3,4-trisphosphate + Orthophosphate (R03430, EC 3.1.3.56). Catalysed by inositol polyphosphate 5-phosphatase INPP5J/K: 125230083.
2) 1D-myo-Inositol 1,3,4-trisphosphate <=> D-myo-Inositol 3,4-bisphosphate. 1D-myo-Inositol 1,3,4-trisphosphate + H2O <=> D-myo-Inositol 3,4-bisphosphate + Orthophosphate (R03427, EC 3.1.3.57). Catalysed by inositol polyphosphate 1-phosphatase: Ipp (125224713).
3) D-myo-Inositol 3,4-bisphosphate <=> 1D-myo-Inositol 3-phosphate. Reaction R04372. No gene is listed for this step.
4) 1D-myo-Inositol 3-phosphate <=> myo-Inositol. 1D-myo-Inositol 3-phosphate + H2O <=> myo-Inositol + Orthophosphate (R01187, EC 3.1.3.25). Catalysed by myo-inositol-1(or 4)-monophosphatase: 125233690.

[Reaction sequence 77 (genes listed for only part of it)]
1) Dermatan sulfate <=> (GalNAc)2 (GlcA)1 (LIdoA)1 (S)3. Reaction R07820. No gene is listed for this step.
2) (GalNAc)2 (GlcA)1 (LIdoA)1 (S)3 <=> (GalNAc)2 (GlcA)1 (LIdoA)1 (S)2. G13041 + H2O <=> G13042 + Sulfate (R07821, EC 3.1.6.13). Catalysed by iduronate 2-sulfatase: Ids.
3) (GalNAc)2 (GlcA)1 (LIdoA)1 (S)2 <=> (GalNAc)2 (GlcA)1 (S)2. Reaction R07822. No gene is listed for this step.
4) (GalNAc)2 (GlcA)1 (S)2 <=> (GalNAc)2 (GlcA)1 (S)1. G12336 + H2O <=> G13043 + Sulfate (R07823, EC 3.1.6.12). Catalysed by arylsulfatase B: 125224831, 125228472.
5) (GalNAc)2 (GlcA)1 (S)1 <=> DWA-2. G13043 + H2O <=> DWA-2 + N-Acetylgalactosamine (R07824, EC 3.2.1.35). Catalysed by hyaluronoglucosaminidase: 125241592.

[Reaction sequence 78 (genes listed for only part of it)]
1) D-Glucose 1-phosphate <=> UDP-glucose. Reaction R00289 (UGP), as in step 3 of reaction sequence 45.
2) UDP-glucose <=> Amylose. UDP-glucose + Amylose <=> UDP + Amylose (R00292, EC 2.4.1.11). Catalysed by glycogen synthase: GlyS (125240255).
3) From the substrate of step 1: D-Glucose 1-phosphate <=> ADP-glucose. Reaction R00948. No gene is listed for this step.
4) ADP-glucose <=> Amylose. Reaction R02421. No gene is listed for this step.
5) Amylose <=> Starch (R02110, EC 2.4.1.18). Catalysed by 1,4-alpha-glucan branching enzyme: AGBE (125230895).

[Reaction sequence 79 (genes listed for only part of it)]
1) L-Ornithine <=> L-Glutamate 5-semialdehyde. Reaction R00667. No gene is listed for this step.
2) L-Glutamate 5-semialdehyde <=> (S)-1-Pyrroline-5-carboxylate. L-Glutamate 5-semialdehyde <=> (S)-1-Pyrroline-5-carboxylate + H2O (R03314). Non-enzymatic.
3) (S)-1-Pyrroline-5-carboxylate <=> L-Proline. L-Proline + NAD+ <=> (S)-1-Pyrroline-5-carboxylate + NADH + H+ (R01248, EC 1.5.1.2). Catalysed by pyrroline-5-carboxylate reductase: P5cr-2 (125237368), P5cr (125241743). Alternatively: L-Proline + NADP+ <=> (S)-1-Pyrroline-5-carboxylate + NADPH + H+ (R01251, EC 1.5.1.2). Catalysed by pyrroline-5-carboxylate reductase: P5cr-2, P5cr.
4) L-Proline <=> (S)-1-Pyrroline-5-carboxylate. Reaction R01253 (slgA), as in step 1 of reaction sequence 56.

[Reaction sequence 80 (genes listed for only part of it)]
1) D-Fructose 6-phosphate <=> D-Mannose 6-phosphate. D-Mannose 6-phosphate <=> D-Fructose 6-phosphate (R00772, EC 5.3.1.8). Catalysed by mannose-6-phosphate isomerase: Mpi (125242112).
2) D-Mannose 6-phosphate <=> D-Mannose 1-phosphate. Reaction R01818. No gene is listed for this step.
3) D-Mannose 1-phosphate <=> GDP-mannose. GTP + D-Mannose 1-phosphate <=> Diphosphate + GDP-mannose (R00885, EC 2.7.7.13). Catalysed by mannose-1-phosphate guanylyltransferase: Gmppb (125230001), Gmppa (125237768).
4) GDP-mannose <=> GDP-4-dehydro-6-deoxy-D-mannose. Reaction R00888 (Gmd), as in step 1 of reaction sequence 57.
5) GDP-4-dehydro-6-deoxy-D-mannose <=> GDP-4-amino-4,6-dideoxy-alpha-D-mannose. Reaction R10460. No gene is listed for this step.

[Reaction sequence 81 (genes listed for only part of it)]
1) (Gal)2 (GlcA)1 (Xyl)1 (Ser)1 <=> (Gal)2 (GalNAc)1 (GlcA)1 (Xyl)1 (Ser)1. Reaction R05929. No gene is listed for this step.
2) (Gal)2 (GalNAc)1 (GlcA)1 (Xyl)1 (Ser)1 <=> (Gal)2 (GalNAc)1 (GlcA)2 (Xyl)1 (Ser)1. UDP-D-glucuronate + G00158 <=> UDP + G00159 (R05931, EC 2.4.1.226). Catalysed by chondroitin polymerizing factor: Chpf (125237793); chondroitin sulfate synthase: Chsy (125233906).

This pathway is Metabolic pathways - Leguminivora glycinivorella (soybean pod borer).
KEGG pathway lgly01100
